Cardiolipin Biosynthesis CL(i-13:0/20:0/a-21:0/i-21:0) (PW247983)

Organism: Homo sapiens
Category: Metabolic

Summary:
Cardiolipin (CL) is an important component of the inner mitochondrial membrane where it constitutes about 20% of the total lipid composition. It is essential for the optimal function of numerous enzymes that are involved in mitochondrial energy metabolism (Wikipedia). Cardiolipin biosynthesis occurs mainly in the mitochondria, but there also exists an alternative synthesis route for CDP-diacylglycerol that takes place in the endoplasmic reticulum. This second route may supplement this pathway. All membrane-localized enzymes are coloured dark green in the image. First, dihydroxyacetone phosphate (or glycerone phosphate) from glycolysis is used by the cytosolic enzyme glycerol-3-phosphate dehydrogenase [NAD(+)] to synthesize sn-glycerol 3-phosphate. Second, the mitochondrial outer membrane enzyme glycerol-3-phosphate acyltransferase esterifies an acyl-group to the sn-1 position of sn-glycerol 3-phosphate to form 1-acyl-sn-glycerol 3-phosphate (lysophosphatidic acid or LPA). Third, the enzyme 1-acyl-sn-glycerol-3-phosphate acyltransferase converts LPA into phosphatidic acid (PA or 1,2-diacyl-sn-glycerol 3-phosphate) by esterifying an acyl-group to the sn-2 position of the glycerol backbone. PA is then transferred to the inner mitochondrial membrane to continue cardiolipin synthesis. Fourth, magnesium-dependent phosphatidate cytidylyltransferase catalyzes the conversion of PA into CDP-diacylglycerol. Fifth, CDP-diacylglycerol--glycerol-3-phosphate 3-phosphatidyltransferase synthesizes phosphatidylglycerophosphate (PGP). Sixth, phosphatidylglycerophosphatase and protein-tyrosine phosphatase dephosphorylates PGP to form phosphatidylglycerol (PG). Last, cardiolipin synthase catalyzes the synthesis of cardiolipin by transferring a phosphatidyl group from a second CDP-diacylglycerol to PG. It requires a divalent metal cation cofactor.

Proteins:
Glycerol-3-phosphate dehydrogenase [NAD(+)], cytoplasmic (GPD1, P21695); 1-Acyl-sn-glycerol-3-phosphate acyltransferase epsilon (AGPAT5, Q9NUQ2); Phosphatidate cytidylyltransferase 2 (CDS2, O95674); CDP-diacylglycerol--glycerol-3-phosphate 3-phosphatidyltransferase, mitochondrial (PGS1, Q32NB8); Phosphatidylglycerophosphatase and protein-tyrosine phosphatase 1 (PTPMT1, Q8WUK0); Cardiolipin synthase (CRLS1, Q9UJA2); Glycerol-3-phosphate acyltransferase

Genes in the diagram:
GPAM

Metabolites:
CDP-DG(a-21:0/i-21:0); Coenzyme A; Cytidine monophosphate; Cytidine triphosphate; Dihydroxyacetone phosphate; Eicosanoyl-CoA; Glycerol 3-phosphate; Hydrogen Ion; Isotridecanoyl-CoA; LysoPA(i-13:0/0:0); NAD; NADH; PG(16:0/16:0); Phosphate; Pyrophosphate; Water

Reactions among these elements:
1. Dihydroxyacetone phosphate + NADH => Glycerol 3-phosphate + NAD; enzyme: Glycerol-3-phosphate dehydrogenase [NAD(+)], cytoplasmic (GPD1)
2. Isotridecanoyl-CoA + Glycerol 3-phosphate => Coenzyme A + LysoPA(i-13:0/0:0); enzyme: Glycerol-3-phosphate acyltransferase (GPAM)

References:
PMID 16678169, PMID 21173190, PMID 22409430, PMID 18238778, PMID 16460752